# Biosynthesis of secondary metabolites - Streptomyces genisteinicus (part 1 of 3)
KEGG pathway sgj01110
Organism: Streptomyces genisteinicus (Prokaryotes > Bacteria > Actinomycetota > Streptomyces)
Derived from the reference map by orthology, which does not show that the pathway is active here.
Class: Pathway map

Valine/isoleucine biosynthesis, pyruvate => valine / 2-oxobutanoate => isoleucine (module M00019, complete in this genome):
1) Pyruvate <=> (S)-2-Acetolactate. (S)-2-Acetolactate + CO2 <=> 2 Pyruvate (R00226, EC 2.2.1.6). Catalysed by acetolactate synthase I/II/III large subunit: IAG43_10955, IAG43_22725, IAG43_30185; acetolactate synthase I/III small subunit: ilvN (IAG43_22730).
2) (S)-2-Acetolactate <=> 3-Hydroxy-3-methyl-2-oxobutanoic acid (R05071, EC 1.1.1.86). Catalysed by ketol-acid reductoisomerase: ilvC (IAG43_22735).
3) 3-Hydroxy-3-methyl-2-oxobutanoic acid <=> (R)-2,3-Dihydroxy-3-methylbutanoate. (R)-2,3-Dihydroxy-3-methylbutanoate + NADP+ <=> 3-Hydroxy-3-methyl-2-oxobutanoic acid + NADPH + H+ (R04440, EC 1.1.1.86). Catalysed by ketol-acid reductoisomerase: ilvC.
* Alternative to steps 2-3: (S)-2-Acetolactate => (R)-2,3-Dihydroxy-3-methylbutanoate. (R)-2,3-Dihydroxy-3-methylbutanoate + NADP+ <=> (S)-2-Acetolactate + NADPH + H+ (R04439, EC 1.1.1.86). Catalysed by ketol-acid reductoisomerase: ilvC.
4) (R)-2,3-Dihydroxy-3-methylbutanoate <=> 3-Methyl-2-oxobutanoic acid. (R)-2,3-Dihydroxy-3-methylbutanoate <=> 3-Methyl-2-oxobutanoic acid + H2O (R04441, EC 4.2.1.9). Catalysed by dihydroxy-acid dehydratase: ilvD (IAG43_17790).
5) 3-Methyl-2-oxobutanoic acid <=> L-Valine. L-Valine + 2-Oxoglutarate <=> 3-Methyl-2-oxobutanoic acid + L-Glutamate (R01214, EC 2.6.1.42). Catalysed by branched-chain amino acid aminotransferase: IAG43_05065, IAG43_22785, IAG43_29455.
6) New starting compound: 2-Oxobutanoate <=> (S)-2-Aceto-2-hydroxybutanoate. Pyruvate + 2-Oxobutanoate <=> (S)-2-Aceto-2-hydroxybutanoate + CO2 (R08648, EC 2.2.1.6). Catalysed by acetolactate synthase I/II/III large subunit: IAG43_10955, IAG43_22725, IAG43_30185; acetolactate synthase I/III small subunit: ilvN.
7) (S)-2-Aceto-2-hydroxybutanoate <=> (R)-3-Hydroxy-3-methyl-2-oxopentanoate (R05069, EC 1.1.1.86). Catalysed by ketol-acid reductoisomerase: ilvC.
8) (R)-3-Hydroxy-3-methyl-2-oxopentanoate <=> (R)-2,3-Dihydroxy-3-methylpentanoate. (R)-2,3-Dihydroxy-3-methylpentanoate + NADP+ <=> (R)-3-Hydroxy-3-methyl-2-oxopentanoate + NADPH + H+ (R05068, EC 1.1.1.86). Catalysed by ketol-acid reductoisomerase: ilvC.
9) (R)-2,3-Dihydroxy-3-methylpentanoate <=> (S)-3-Methyl-2-oxopentanoic acid. (R)-2,3-Dihydroxy-3-methylpentanoate <=> (S)-3-Methyl-2-oxopentanoic acid + H2O (R05070, EC 4.2.1.9). Catalysed by dihydroxy-acid dehydratase: ilvD.
10) (S)-3-Methyl-2-oxopentanoic acid <=> L-Isoleucine. L-Isoleucine + 2-Oxoglutarate <=> (S)-3-Methyl-2-oxopentanoic acid + L-Glutamate (R02199, EC 2.6.1.42). Catalysed by branched-chain amino acid aminotransferase: IAG43_05065, IAG43_22785, IAG43_29455.

Histidine biosynthesis, PRPP => histidine (module M00026, complete in this genome):
1) 5-Phospho-alpha-D-ribose 1-diphosphate <=> 1-(5-Phospho-D-ribosyl)-ATP. 1-(5-Phospho-D-ribosyl)-ATP + Diphosphate <=> ATP + 5-Phospho-alpha-D-ribose 1-diphosphate (R01071, EC 2.4.2.17). Catalysed by ATP phosphoribosyltransferase: IAG43_04560.
2) 1-(5-Phospho-D-ribosyl)-ATP <=> Phosphoribosyl-AMP. 1-(5-Phospho-D-ribosyl)-ATP + H2O <=> Phosphoribosyl-AMP + Diphosphate (R04035, EC 3.6.1.31). Catalysed by phosphoribosyl-ATP pyrophosphohydrolase: IAG43_04565.
3) Phosphoribosyl-AMP <=> 5-(5-Phospho-D-ribosylaminoformimino)-1-(5-phosphoribosyl)-imidazole-4-carboxamide. Phosphoribosyl-AMP + H2O <=> 5-(5-Phospho-D-ribosylaminoformimino)-1-(5-phosphoribosyl)-imidazole-4-carboxamide (R04037, EC 3.5.4.19). Catalysed by phosphoribosyl-AMP cyclohydrolase: hisI (IAG43_07585).
4) 5-(5-Phospho-D-ribosylaminoformimino)-1-(5-phosphoribosyl)-imidazole-4-carboxamide <=> N-(5'-Phospho-D-1'-ribulosylformimino)-5-amino-1-(5''-phospho-D-ribosyl)-4-imidazolecarboxamide (R04640, EC 5.3.1.16). Catalysed by phosphoribosyl isomerase A: priA (IAG43_07610).
5) N-(5'-Phospho-D-1'-ribulosylformimino)-5-amino-1-(5''-phospho-D-ribosyl)-4-imidazolecarboxamide <=> D-erythro-1-(Imidazol-4-yl)glycerol 3-phosphate. N-(5'-Phospho-D-1'-ribulosylformimino)-5-amino-1-(5''-phospho-D-ribosyl)-4-imidazolecarboxamide + L-Glutamine <=> D-erythro-1-(Imidazol-4-yl)glycerol 3-phosphate + 1-(5'-Phosphoribosyl)-5-amino-4-imidazolecarboxamide + L-Glutamate (R04558, EC 4.3.2.10). Catalysed by imidazole glycerol-phosphate synthase subunit HisF: hisF (IAG43_07600); imidazole glycerol-phosphate synthase subunit HisH: hisH (IAG43_07615).
6) D-erythro-1-(Imidazol-4-yl)glycerol 3-phosphate <=> 3-(Imidazol-4-yl)-2-oxopropyl phosphate. D-erythro-1-(Imidazol-4-yl)glycerol 3-phosphate <=> 3-(Imidazol-4-yl)-2-oxopropyl phosphate + H2O (R03457, EC 4.2.1.19). Catalysed by imidazoleglycerol-phosphate dehydratase: hisB (IAG43_07625).
7) 3-(Imidazol-4-yl)-2-oxopropyl phosphate <=> L-Histidinol phosphate. L-Histidinol phosphate + 2-Oxoglutarate <=> 3-(Imidazol-4-yl)-2-oxopropyl phosphate + L-Glutamate (R03243, EC 2.6.1.9). Catalysed by histidinol-phosphate aminotransferase: IAG43_06820, IAG43_07630, hisC (IAG43_15495).
8) L-Histidinol phosphate <=> L-Histidinol. L-Histidinol phosphate + H2O <=> L-Histidinol + Orthophosphate (R03013, EC 3.1.3.15). Catalysed by histidinol-phosphatase: hisN (IAG43_21350).
9) L-Histidinol <=> L-Histidinal. L-Histidinol + NAD+ <=> L-Histidinal + NADH + H+ (R03012, EC 1.1.1.23). Catalysed by histidinol dehydrogenase: hisD (IAG43_07635).
10) L-Histidinal <=> L-Histidine. L-Histidinal + H2O + NAD+ <=> L-Histidine + NADH + H+ (R01163, EC 1.1.1.23). Catalysed by histidinol dehydrogenase: hisD.

C5 isoprenoid biosynthesis, non-mevalonate pathway (module M00096, complete in this genome):
1) D-Glyceraldehyde 3-phosphate + Pyruvate <=> 1-Deoxy-D-xylulose 5-phosphate. Pyruvate + D-Glyceraldehyde 3-phosphate <=> 1-Deoxy-D-xylulose 5-phosphate + CO2 (R05636, EC 2.2.1.7). Catalysed by 1-deoxy-D-xylulose-5-phosphate synthase: IAG43_25925, IAG43_27170.
2) 1-Deoxy-D-xylulose 5-phosphate <=> 2-C-Methyl-D-erythritol 4-phosphate. 2-C-Methyl-D-erythritol 4-phosphate + NADP+ <=> 1-Deoxy-D-xylulose 5-phosphate + NADPH + H+ (R05688, EC 1.1.1.267). Catalysed by 1-deoxy-D-xylulose-5-phosphate reductoisomerase: IAG43_23440.
3) 2-C-Methyl-D-erythritol 4-phosphate <=> 4-(Cytidine 5'-diphospho)-2-C-methyl-D-erythritol. 2-C-Methyl-D-erythritol 4-phosphate + CTP <=> 4-(Cytidine 5'-diphospho)-2-C-methyl-D-erythritol + Diphosphate (R05633, EC 2.7.7.60). Catalysed by 2-C-methyl-D-erythritol 4-phosphate cytidylyltransferase: IAG43_14170.
4) 4-(Cytidine 5'-diphospho)-2-C-methyl-D-erythritol <=> 2-Phospho-4-(cytidine 5'-diphospho)-2-C-methyl-D-erythritol. 4-(Cytidine 5'-diphospho)-2-C-methyl-D-erythritol + ATP <=> 2-Phospho-4-(cytidine 5'-diphospho)-2-C-methyl-D-erythritol + ADP (R05634, EC 2.7.1.148). Catalysed by 4-diphosphocytidyl-2-C-methyl-D-erythritol kinase: IAG43_12820.
5) 2-Phospho-4-(cytidine 5'-diphospho)-2-C-methyl-D-erythritol <=> 2-C-Methyl-D-erythritol 2,4-cyclodiphosphate. 2-Phospho-4-(cytidine 5'-diphospho)-2-C-methyl-D-erythritol <=> 2-C-Methyl-D-erythritol 2,4-cyclodiphosphate + CMP (R05637, EC 4.6.1.12). Catalysed by 2-C-methyl-D-erythritol 2,4-cyclodiphosphate synthase: IAG43_14165.
6) 2-C-Methyl-D-erythritol 2,4-cyclodiphosphate <=> 1-Hydroxy-2-methyl-2-butenyl 4-diphosphate. 2-C-Methyl-D-erythritol 2,4-cyclodiphosphate + 2 Reduced ferredoxin <=> 1-Hydroxy-2-methyl-2-butenyl 4-diphosphate + H2O + 2 Oxidized ferredoxin (R08689, EC 1.17.7.1). Catalysed by (E)-4-hydroxy-3-methylbut-2-enyl-diphosphate synthase: ispG (IAG43_23450). Alternatively: 1-Hydroxy-2-methyl-2-butenyl 4-diphosphate + H2O + Oxidized flavodoxin <=> 2-C-Methyl-D-erythritol 2,4-cyclodiphosphate + Reduced flavodoxin (R10859, EC 1.17.7.3). Catalysed by (E)-4-hydroxy-3-methylbut-2-enyl-diphosphate synthase: ispG.
7) 1-Hydroxy-2-methyl-2-butenyl 4-diphosphate <=> Isopentenyl diphosphate. 1-Hydroxy-2-methyl-2-butenyl 4-diphosphate + 2 Reduced ferredoxin + 2 H+ <=> Isopentenyl diphosphate + 2 Oxidized ferredoxin + H2O (R05884, EC 1.17.7.4). Catalysed by 4-hydroxy-3-methylbut-2-en-1-yl diphosphate reductase: IAG43_20615, ispH (IAG43_27165).
8) Isopentenyl diphosphate <=> Dimethylallyl diphosphate (R01123, EC 5.3.3.2). Catalysed by isopentenyl-diphosphate Delta-isomerase: idi (IAG43_28360).

Siroheme biosynthesis, glutamyl-tRNA => siroheme (module M00846, complete in this genome):
1) L-Glutamyl-tRNA(Glu) <=> (S)-4-Amino-5-oxopentanoate. L-Glutamyl-tRNA(Glu) + NADPH + H+ <=> (S)-4-Amino-5-oxopentanoate + tRNA(Glu) + NADP+ (R04109, EC 1.2.1.70). Catalysed by glutamyl-tRNA reductase: IAG43_17915.
2) (S)-4-Amino-5-oxopentanoate <=> 5-Aminolevulinate. 5-Aminolevulinate <=> (S)-4-Amino-5-oxopentanoate (R02272, EC 5.4.3.8). Catalysed by glutamate-1-semialdehyde 2,1-aminomutase: hemL (IAG43_18115), IAG43_29210.
3) 5-Aminolevulinate <=> Porphobilinogen. 2 5-Aminolevulinate <=> Porphobilinogen + 2 H2O (R00036, EC 4.2.1.24). Catalysed by porphobilinogen synthase: hemB (IAG43_17935).
4) Porphobilinogen <=> Hydroxymethylbilane. 4 Porphobilinogen + H2O <=> Hydroxymethylbilane + 4 Ammonia (R00084, EC 2.5.1.61). Catalysed by hydroxymethylbilane synthase: hemC (IAG43_17920), hemC (IAG43_25095).
5) Hydroxymethylbilane <=> Uroporphyrinogen III. Hydroxymethylbilane <=> Uroporphyrinogen III + H2O (R03165, EC 4.2.1.75). Catalysed by uroporphyrinogen-III synthase: IAG43_11850; uroporphyrinogen III methyltransferase / synthase: IAG43_17925.
6) Uroporphyrinogen III <=> Precorrin 2. 2 S-Adenosyl-L-methionine + Uroporphyrinogen III <=> 2 S-Adenosyl-L-homocysteine + Precorrin 2 (R03194, EC 2.1.1.107). Catalysed by uroporphyrin-III C-methyltransferase / precorrin-2 dehydrogenase / sirohydrochlorin ferrochelatase: cobA (IAG43_05130); uroporphyrinogen III methyltransferase / synthase: IAG43_17925.
7) Precorrin 2 <=> Sirohydrochlorin. Precorrin 2 + NAD+ <=> Sirohydrochlorin + NADH + H+ (R03947, EC 1.3.1.76). Catalysed by uroporphyrin-III C-methyltransferase / precorrin-2 dehydrogenase / sirohydrochlorin ferrochelatase: cobA.
8) Sirohydrochlorin <=> Siroheme. Siroheme + 2 H+ <=> Fe2+ + Sirohydrochlorin (R02864, EC 4.99.1.4). Catalysed by uroporphyrin-III C-methyltransferase / precorrin-2 dehydrogenase / sirohydrochlorin ferrochelatase: cobA.

Pentalenolactone biosynthesis, farnesyl-PP => pentalenolactone (module M00819, complete in this genome):
1) trans,trans-Farnesyl diphosphate <=> Pentalenene. trans,trans-Farnesyl diphosphate <=> Pentalenene + Diphosphate (R02305, EC 4.2.3.7). Catalysed by pentalenene synthase: IAG43_11500, IAG43_27155.
2) Pentalenene <=> Pentalen-13-al. Pentalenene + 4 Reduced ferredoxin + 4 H+ + 2 Oxygen <=> Pentalen-13-al + 4 Oxidized ferredoxin + 3 H2O (R09814, EC 1.14.15.32). Catalysed by pentalenene oxygenase: IAG43_27160.
3) Pentalen-13-al => 1-Deoxypentalenate. Reaction R11315. No gene is listed for this step.
4) 1-Deoxypentalenate <=> 1-Deoxy-11beta-hydroxypentalenate. 1-Deoxypentalenate + 2-Oxoglutarate + Oxygen <=> 1-Deoxy-11beta-hydroxypentalenate + Succinate + CO2 (R10157, EC 1.14.11.35). Catalysed by 1-deoxypentalenic acid 11beta-hydroxylase: IAG43_27125.
5) 1-Deoxy-11beta-hydroxypentalenate <=> 1-Deoxy-11-oxopentalenate. 1-Deoxy-11beta-hydroxypentalenate + NAD+ <=> 1-Deoxy-11-oxopentalenate + NADH + H+ (R10156, EC 1.1.1.340). Catalysed by 1-deoxy-11beta-hydroxypentalenate dehydrogenase: IAG43_27135.
6) 1-Deoxy-11-oxopentalenate <=> Pentalenolactone D. 1-Deoxy-11-oxopentalenate + NADPH + H+ + Oxygen <=> Pentalenolactone D + NADP+ + H2O (R10154, EC 1.14.13.170). Catalysed by pentalenolactone D synthase: IAG43_27140.
7) Pentalenolactone D <=> Pentalenolactone F. Pentalenolactone D + 2 2-Oxoglutarate + 2 Oxygen <=> Pentalenolactone F + 2 Succinate + 2 CO2 + H2O (R10145, EC 1.14.11.36). Catalysed by pentalenolactone F synthase: IAG43_27145.
8) Pentalenolactone F <=> Pentalenolactone. Pentalenolactone F + Oxygen + 2 Reduced ferredoxin + 2 H+ <=> Pentalenolactone + 2 Oxidized ferredoxin + 2 H2O (R10162, EC 1.14.19.8). Catalysed by pentalenolactone synthase: IAG43_27120.

Threonine biosynthesis, aspartate => homoserine => threonine (module M00018, complete in this genome):
1) L-Aspartate <=> 4-Phospho-L-aspartate. ATP + L-Aspartate <=> ADP + 4-Phospho-L-aspartate (R00480, EC 2.7.2.4). Catalysed by aspartate kinase: IAG43_16750.
2) 4-Phospho-L-aspartate <=> L-Aspartate 4-semialdehyde. L-Aspartate 4-semialdehyde + Orthophosphate + NADP+ <=> 4-Phospho-L-aspartate + NADPH + H+ (R02291, EC 1.2.1.11). Catalysed by aspartate-semialdehyde dehydrogenase: IAG43_10485, IAG43_16755.
3) L-Aspartate 4-semialdehyde <=> L-Homoserine. L-Homoserine + NAD+ <=> L-Aspartate 4-semialdehyde + NADH + H+ (R01773, EC 1.1.1.3). Catalysed by homoserine dehydrogenase: IAG43_21830. Alternatively: L-Homoserine + NADP+ <=> L-Aspartate 4-semialdehyde + NADPH + H+ (R01775, EC 1.1.1.3). Catalysed by homoserine dehydrogenase: IAG43_21830.
4) L-Homoserine <=> O-Phospho-L-homoserine. ATP + L-Homoserine <=> ADP + O-Phospho-L-homoserine (R01771, EC 2.7.1.39). Catalysed by homoserine kinase: IAG43_21840.
5) O-Phospho-L-homoserine <=> L-Threonine. O-Phospho-L-homoserine + H2O <=> L-Threonine + Orthophosphate (R01466, EC 4.2.3.1). Catalysed by threonine synthase: IAG43_13990, IAG43_21835, IAG43_31700.

Lycopene biosynthesis, geranylgeranyl-PP => lycopene (module M00097, complete in this genome):
1) Geranylgeranyl diphosphate <=> Prephytoene diphosphate. 2 Geranylgeranyl diphosphate <=> Diphosphate + Prephytoene diphosphate (R02065, EC 2.5.1.32). Catalysed by 15-cis-phytoene synthase: hpnD (IAG43_28415), IAG43_31005.
2) Prephytoene diphosphate <=> 15-cis-Phytoene. Prephytoene diphosphate <=> Diphosphate + 15-cis-Phytoene (R04218, EC 2.5.1.32). Catalysed by 15-cis-phytoene synthase: hpnD, IAG43_31005.
3) 15-cis-Phytoene <=> 15,9'-dicis-Phytofluene. Reaction R09653. No gene is listed for this step.
4) 15,9'-dicis-Phytofluene <=> 9,15,9'-tricis-zeta-Carotene. Reaction R09654. No gene is listed for this step.
5) 9,15,9'-tricis-zeta-Carotene <=> 9,9'-dicis-zeta-Carotene. Reaction R09655. No gene is listed for this step.
6) 9,9'-dicis-zeta-Carotene <=> 7,9,9'-tricis-Neurosporene. Reaction R09656. No gene is listed for this step.
7) 7,9,9'-tricis-Neurosporene <=> 7,9,7',9'-tetracis-Lycopene. Reaction R09658. No gene is listed for this step.
8) 7,9,7',9'-tetracis-Lycopene <=> Lycopene. Reaction R07512. No gene is listed for this step.
9) From the product of step 2: 15-cis-Phytoene <=> all-trans-Phytofluene. 15-cis-Phytoene + Acceptor <=> all-trans-Phytofluene + Reduced acceptor (R09692, EC 1.3.99.28, 1.3.99.29, 1.3.99.31). Catalysed by phytoene desaturase: IAG43_31010.
10) all-trans-Phytofluene <=> all-trans-zeta-Carotene. all-trans-Phytofluene + Acceptor <=> all-trans-zeta-Carotene + Reduced acceptor (R04787, EC 1.3.99.28, 1.3.99.29, 1.3.99.31). Catalysed by phytoene desaturase: IAG43_31010.
11) all-trans-zeta-Carotene <=> all-trans-Neurosporene. all-trans-zeta-Carotene + Reduced acceptor + Oxygen <=> all-trans-Neurosporene + 2 H2O + Acceptor (R04798, EC 1.3.99.26, 1.3.99.28, 1.3.99.31). Catalysed by phytoene desaturase: IAG43_31010.
12) all-trans-Neurosporene <=> Lycopene. all-trans-Neurosporene + Reduced acceptor + Oxygen <=> Lycopene + Acceptor + 2 H2O (R04800, EC 1.3.99.26, 1.3.99.31). Catalysed by phytoene desaturase: IAG43_31010.

Ornithine-ammonia cycle (module M00978, complete in this genome):
1) Ammonia <=> L-Glutamine. ATP + L-Glutamate + Ammonia <=> ADP + Orthophosphate + L-Glutamine (R00253, EC 6.3.1.2). Catalysed by glutamine synthetase: IAG43_05390, glnA (IAG43_08455), IAG43_08510, IAG43_08680.
2) L-Glutamine <=> Carbamoyl phosphate. 2 ATP + L-Glutamine + HCO3- + H2O <=> 2 ADP + Orthophosphate + L-Glutamate + Carbamoyl phosphate (R00575, EC 6.3.5.5). Catalysed by carbamoyl-phosphate synthase large subunit: carB (IAG43_04730); carbamoyl-phosphate synthase small subunit: carA (IAG43_04735).
3) Carbamoyl phosphate <=> L-Citrulline. Carbamoyl phosphate + L-Ornithine <=> Orthophosphate + L-Citrulline (R01398, EC 2.1.3.3). Catalysed by ornithine carbamoyltransferase: argF (IAG43_25315).
4) L-Citrulline <=> N-(L-Arginino)succinate. ATP + L-Citrulline + L-Aspartate <=> AMP + Diphosphate + N-(L-Arginino)succinate (R01954, EC 6.3.4.5). Catalysed by argininosuccinate synthase: IAG43_05215.
5) N-(L-Arginino)succinate <=> L-Arginine. N-(L-Arginino)succinate <=> Fumarate + L-Arginine (R01086, EC 4.3.2.1). Catalysed by argininosuccinate lyase: argH (IAG43_05210).
6) L-Arginine <=> CO2 + Ammonia. L-Arginine + 2 H2O <=> L-Ornithine + CO2 + 2 Ammonia (R13308, EC 3.5.3.27). Catalysed by arginine dihydrolase: IAG43_27320.

Leucine biosynthesis, 2-oxoisovalerate => 2-oxoisocaproate (module M00432, complete in this genome):
1) 3-Methyl-2-oxobutanoic acid + Acetyl-CoA <=> alpha-Isopropylmalate. alpha-Isopropylmalate + CoA <=> Acetyl-CoA + 3-Methyl-2-oxobutanoic acid + H2O (R01213, EC 2.3.3.13). Catalysed by 2-isopropylmalate synthase: leuA (IAG43_09935), IAG43_22810.
2) alpha-Isopropylmalate <=> (2R,3S)-3-Isopropylmalate. alpha-Isopropylmalate <=> 2-Isopropylmaleate + H2O (R03968, EC 4.2.1.33). Catalysed by 3-isopropylmalate/(R)-2-methylmalate dehydratase large subunit: leuC (IAG43_22965); 3-isopropylmalate/(R)-2-methylmalate dehydratase small subunit: leuD (IAG43_22970). Then: (2R,3S)-3-Isopropylmalate <=> 2-Isopropylmaleate + H2O (R04001, EC 4.2.1.33). Catalysed by 3-isopropylmalate/(R)-2-methylmalate dehydratase large subunit: leuC; 3-isopropylmalate/(R)-2-methylmalate dehydratase small subunit: leuD.
3) (2R,3S)-3-Isopropylmalate => 4-Methyl-2-oxopentanoate. (2R,3S)-3-Isopropylmalate + NAD+ <=> (2S)-2-Isopropyl-3-oxosuccinate + NADH + H+ (R04426, EC 1.1.1.85). Catalysed by 3-isopropylmalate dehydrogenase: IAG43_22780. Then: 4-Methyl-2-oxopentanoate + CO2 <=> (2S)-2-Isopropyl-3-oxosuccinate (R01652). Non-enzymatic.

dTDP-L-Rha biosynthesis, Glc-1P => dTDP-L-Rha (module M00793, complete in this genome):
1) D-Glucose 1-phosphate <=> dTDP-glucose. dTTP + D-Glucose 1-phosphate <=> Diphosphate + dTDP-glucose (R02328, EC 2.7.7.24). Catalysed by glucose-1-phosphate thymidylyltransferase: IAG43_10220, IAG43_33550.
2) dTDP-glucose <=> dTDP-4-oxo-6-deoxy-D-glucose. dTDP-glucose <=> dTDP-4-oxo-6-deoxy-D-glucose + H2O (R06513, EC 4.2.1.46). Catalysed by dTDP-glucose 4,6-dehydratase: rfbB (IAG43_10215), rfbB (IAG43_33545).
3) dTDP-4-oxo-6-deoxy-D-glucose <=> dTDP-4-dehydro-beta-L-rhamnose (R06514, EC 5.1.3.13). Catalysed by dTDP-4-dehydrorhamnose 3,5-epimerase: rfbC (IAG43_10200), IAG43_29215.
4) dTDP-4-dehydro-beta-L-rhamnose <=> dTDP-L-rhamnose. dTDP-L-rhamnose + NADP+ <=> dTDP-4-dehydro-beta-L-rhamnose + NADPH + H+ (R02777, EC 1.1.1.133). Catalysed by dTDP-4-dehydrorhamnose reductase: rfbD (IAG43_10210).

C10-C20 isoprenoid biosynthesis, bacteria (module M00364, complete in this genome):
1) Dimethylallyl diphosphate + Isopentenyl diphosphate <=> Geranyl diphosphate. Dimethylallyl diphosphate + Isopentenyl diphosphate <=> Diphosphate + Geranyl diphosphate (R01658, EC 2.5.1.1). Catalysed by geranylgeranyl diphosphate synthase, type I: IAG43_00235, IAG43_21510, IAG43_27150, IAG43_28425, IAG43_31015, IAG43_32395.
2) Geranyl diphosphate + Isopentenyl diphosphate <=> trans,trans-Farnesyl diphosphate. Geranyl diphosphate + Isopentenyl diphosphate <=> Diphosphate + trans,trans-Farnesyl diphosphate (R02003, EC 2.5.1.10). Catalysed by geranylgeranyl diphosphate synthase, type I: IAG43_00235, IAG43_21510, IAG43_27150, IAG43_28425, IAG43_31015, IAG43_32395.
3) trans,trans-Farnesyl diphosphate + Isopentenyl diphosphate <=> Geranylgeranyl diphosphate. trans,trans-Farnesyl diphosphate + Isopentenyl diphosphate <=> Diphosphate + Geranylgeranyl diphosphate (R02061, EC 2.5.1.29). Catalysed by geranylgeranyl diphosphate synthase, type I: IAG43_00235, IAG43_21510, IAG43_27150, IAG43_28425, IAG43_31015, IAG43_32395.

Heme biosynthesis, plants and bacteria, glutamate => heme (module M00121, partly present):
1) L-Glutamate <=> L-Glutamyl-tRNA(Glu). tRNA(Glu) + L-Glutamate + ATP <=> L-Glutamyl-tRNA(Glu) + Diphosphate + AMP (R05578, EC 6.1.1.17). Catalysed by glutamyl-tRNA synthetase: IAG43_22915.
2) L-Glutamyl-tRNA(Glu) <=> (S)-4-Amino-5-oxopentanoate. Reaction R04109 (IAG43_17915), as in step 1 of module M00846.
3) (S)-4-Amino-5-oxopentanoate <=> 5-Aminolevulinate. Reaction R02272 (hemL, IAG43_29210), as in step 2 of module M00846.
4) 5-Aminolevulinate <=> Porphobilinogen. Reaction R00036 (hemB), as in step 3 of module M00846.
5) Porphobilinogen <=> Hydroxymethylbilane. Reaction R00084 (hemC), as in step 4 of module M00846.
6) Hydroxymethylbilane <=> Uroporphyrinogen III. Reaction R03165 (IAG43_11850, IAG43_17925), as in step 5 of module M00846.
7) Uroporphyrinogen III <=> Coproporphyrinogen III. Uroporphyrinogen III <=> Coproporphyrinogen III + 4 CO2 (R03197, EC 4.1.1.37). Catalysed by uroporphyrinogen decarboxylase: hemE (IAG43_25975).
8) Coproporphyrinogen III <=> Protoporphyrinogen IX. Reaction R03220 or R06895. No gene is listed for this step.
9) Protoporphyrinogen IX <=> Protoporphyrin. Protoporphyrinogen IX + 3 Oxygen <=> Protoporphyrin + 3 Hydrogen peroxide (R03222, EC 1.3.3.4). Catalysed by protoporphyrinogen/coproporphyrinogen III oxidase: hemG (IAG43_25990).
10) Protoporphyrin <=> Heme. Protoporphyrin + Fe2+ <=> Heme + 2 H+ (R00310, EC 4.98.1.1). Catalysed by protoporphyrin/coproporphyrin ferrochelatase: IAG43_24165.

Riboflavin biosynthesis, plants and bacteria, GTP => riboflavin/FMN/FAD (module M00125, partly present):
1) GTP <=> 2,5-Diamino-6-(5-phospho-D-ribosylamino)pyrimidin-4(3H)-one. GTP + 4 H2O <=> Formate + 2,5-Diamino-6-(5-phospho-D-ribosylamino)pyrimidin-4(3H)-one + 2 Orthophosphate (R00425, EC 3.5.4.25). Catalysed by 3,4-dihydroxy 2-butanone 4-phosphate synthase / GTP cyclohydrolase II: IAG43_04575.
2) 2,5-Diamino-6-(5-phospho-D-ribosylamino)pyrimidin-4(3H)-one <=> 5-Amino-6-(5'-phosphoribosylamino)uracil. 2,5-Diamino-6-(5-phospho-D-ribosylamino)pyrimidin-4(3H)-one + H2O <=> 5-Amino-6-(5'-phosphoribosylamino)uracil + Ammonia (R03459, EC 3.5.4.26). Catalysed by diaminohydroxyphosphoribosylaminopyrimidine deaminase / 5-amino-6-(5-phosphoribosylamino)uracil reductase: ribD (IAG43_04590).
3) 5-Amino-6-(5'-phosphoribosylamino)uracil <=> 5-Amino-6-(5'-phospho-D-ribitylamino)uracil. 5-Amino-6-(5'-phospho-D-ribitylamino)uracil + NADP+ <=> 5-Amino-6-(5'-phosphoribosylamino)uracil + NADPH + H+ (R03458, EC 1.1.1.193). Catalysed by diaminohydroxyphosphoribosylaminopyrimidine deaminase / 5-amino-6-(5-phosphoribosylamino)uracil reductase: ribD.
4) 5-Amino-6-(5'-phospho-D-ribitylamino)uracil <=> 5-Amino-6-(1-D-ribitylamino)uracil. Reaction R07280. No gene is listed for this step.
5) New starting compound: D-Ribulose 5-phosphate <=> L-3,4-Dihydroxybutan-2-one 4-phosphate. D-Ribulose 5-phosphate <=> L-3,4-Dihydroxybutan-2-one 4-phosphate + Formate (R07281, EC 4.1.99.12). Catalysed by 3,4-dihydroxy 2-butanone 4-phosphate synthase / GTP cyclohydrolase II: IAG43_04575.
6) 5-Amino-6-(1-D-ribitylamino)uracil + L-3,4-Dihydroxybutan-2-one 4-phosphate <=> 6,7-Dimethyl-8-(D-ribityl)lumazine. 5-Amino-6-(1-D-ribitylamino)uracil + L-3,4-Dihydroxybutan-2-one 4-phosphate <=> 6,7-Dimethyl-8-(D-ribityl)lumazine + 2 H2O + Orthophosphate (R04457, EC 2.5.1.78). Catalysed by 6,7-dimethyl-8-ribityllumazine synthase: IAG43_04570.
7) 6,7-Dimethyl-8-(D-ribityl)lumazine <=> Riboflavin. 2 6,7-Dimethyl-8-(D-ribityl)lumazine <=> Riboflavin + 5-Amino-6-(1-D-ribitylamino)uracil (R00066, EC 2.5.1.9). Catalysed by riboflavin synthase: IAG43_04585.
8) Riboflavin <=> FMN. ATP + Riboflavin <=> ADP + FMN (R00549, EC 2.7.1.26). Catalysed by riboflavin kinase / FMN adenylyltransferase: IAG43_23520.
9) FMN <=> FAD. ATP + FMN <=> Diphosphate + FAD (R00161, EC 2.7.7.2). Catalysed by riboflavin kinase / FMN adenylyltransferase: IAG43_23520.

Lysine biosynthesis, DAP aminotransferase pathway, aspartate => lysine (module M00527, partly present):
1) L-Aspartate <=> 4-Phospho-L-aspartate. Reaction R00480 (IAG43_16750), as in step 1 of module M00018.
2) 4-Phospho-L-aspartate <=> L-Aspartate 4-semialdehyde. Reaction R02291 (IAG43_10485, IAG43_16755), as in step 2 of module M00018.
3) L-Aspartate 4-semialdehyde <=> (2S,4S)-4-Hydroxy-2,3,4,5-tetrahydrodipicolinate. L-Aspartate 4-semialdehyde + Pyruvate <=> (2S,4S)-4-Hydroxy-2,3,4,5-tetrahydrodipicolinate + H2O (R10147, EC 4.3.3.7). Catalysed by 4-hydroxy-tetrahydrodipicolinate synthase: IAG43_03655, dapA (IAG43_06955), dapA (IAG43_23675), IAG43_28755.
4) (2S,4S)-4-Hydroxy-2,3,4,5-tetrahydrodipicolinate <=> 2,3,4,5-Tetrahydrodipicolinate. 2,3,4,5-Tetrahydrodipicolinate + NAD+ + H2O <=> (2S,4S)-4-Hydroxy-2,3,4,5-tetrahydrodipicolinate + NADH + H+ (R04198, EC 1.17.1.8). Catalysed by 4-hydroxy-tetrahydrodipicolinate reductase: IAG43_23650. Alternatively: 2,3,4,5-Tetrahydrodipicolinate + NADP+ + H2O <=> (2S,4S)-4-Hydroxy-2,3,4,5-tetrahydrodipicolinate + NADPH + H+ (R04199, EC 1.17.1.8). Catalysed by 4-hydroxy-tetrahydrodipicolinate reductase: IAG43_23650.
5) 2,3,4,5-Tetrahydrodipicolinate <=> LL-2,6-Diaminoheptanedioate. Reaction R07613. No gene is listed for this step.
6) LL-2,6-Diaminoheptanedioate <=> meso-2,6-Diaminoheptanedioate (R02735, EC 5.1.1.7). Catalysed by diaminopimelate epimerase: IAG43_23890.
7) meso-2,6-Diaminoheptanedioate <=> L-Lysine. meso-2,6-Diaminoheptanedioate <=> L-Lysine + CO2 (R00451, EC 4.1.1.20). Catalysed by diaminopimelate decarboxylase: IAG43_02575, lysA (IAG43_21825), IAG43_27835, IAG43_33885.

Shikimate pathway, phosphoenolpyruvate + erythrose-4P => chorismate (module M00022, partly present):
1) Phosphoenolpyruvate + D-Erythrose 4-phosphate <=> 2-Dehydro-3-deoxy-D-arabino-heptonate 7-phosphate. Phosphoenolpyruvate + D-Erythrose 4-phosphate + H2O <=> 2-Dehydro-3-deoxy-D-arabino-heptonate 7-phosphate + Orthophosphate (R01826, EC 2.5.1.54). Catalysed by 3-deoxy-7-phosphoheptulonate synthase: IAG43_07975, IAG43_30925.
2) 2-Dehydro-3-deoxy-D-arabino-heptonate 7-phosphate <=> 3-Dehydroquinate. 2-Dehydro-3-deoxy-D-arabino-heptonate 7-phosphate <=> 3-Dehydroquinate + Orthophosphate (R03083, EC 4.2.3.4). Catalysed by shikimate kinase / 3-dehydroquinate synthase: IAG43_04790.
3) 3-Dehydroquinate <=> 3-Dehydroshikimate. 3-Dehydroquinate <=> 3-Dehydroshikimate + H2O (R03084, EC 4.2.1.10). Catalysed by 3-dehydroquinate dehydratase II: aroQ (IAG43_04785).
4) 3-Dehydroshikimate <=> Shikimate. Reaction R02413. No gene is listed for this step.
5) Shikimate <=> Shikimate 3-phosphate. ATP + Shikimate <=> ADP + Shikimate 3-phosphate (R02412, EC 2.7.1.71). Catalysed by shikimate kinase: IAG43_04795; shikimate kinase / 3-dehydroquinate synthase: IAG43_04790.
6) Shikimate 3-phosphate <=> 5-O-(1-Carboxyvinyl)-3-phosphoshikimate. Phosphoenolpyruvate + Shikimate 3-phosphate <=> Orthophosphate + 5-O-(1-Carboxyvinyl)-3-phosphoshikimate (R03460, EC 2.5.1.19). Catalysed by 3-phosphoshikimate 1-carboxyvinyltransferase: aroA (IAG43_21365), aroA (IAG43_23430).
7) 5-O-(1-Carboxyvinyl)-3-phosphoshikimate <=> Chorismate. 5-O-(1-Carboxyvinyl)-3-phosphoshikimate <=> Chorismate + Orthophosphate (R01714, EC 4.2.3.5). Catalysed by chorismate synthase: aroC (IAG43_04800).

Tryptophan biosynthesis, chorismate => tryptophan (module M00023, partly present):
1) Chorismate <=> Anthranilate. Chorismate + Ammonia <=> Anthranilate + Pyruvate + H2O (R00985, EC 4.1.3.27). Catalysed by anthranilate synthase component I: IAG43_07580. Alternatively: Chorismate + L-Glutamine <=> Anthranilate + Pyruvate + L-Glutamate (R00986, EC 4.1.3.27). Catalysed by anthranilate synthase component I: IAG43_07580.
2) Anthranilate <=> N-(5-Phospho-D-ribosyl)anthranilate. N-(5-Phospho-D-ribosyl)anthranilate + Diphosphate <=> Anthranilate + 5-Phospho-alpha-D-ribose 1-diphosphate (R01073, EC 2.4.2.18). Catalysed by anthranilate phosphoribosyltransferase: trpD (IAG43_08130).
3) N-(5-Phospho-D-ribosyl)anthranilate <=> 1-(2-Carboxyphenylamino)-1-deoxy-D-ribulose 5-phosphate (R03509, EC 5.3.1.24). Catalysed by phosphoribosyl isomerase A: priA.
4) 1-(2-Carboxyphenylamino)-1-deoxy-D-ribulose 5-phosphate <=> Indoleglycerol phosphate. 1-(2-Carboxyphenylamino)-1-deoxy-D-ribulose 5-phosphate <=> Indoleglycerol phosphate + CO2 + H2O (R03508, EC 4.1.1.48). Catalysed by indole-3-glycerol phosphate synthase: trpC (IAG43_07560).
5) Indoleglycerol phosphate <=> L-Tryptophan. L-Serine + Indoleglycerol phosphate <=> L-Tryptophan + D-Glyceraldehyde 3-phosphate + H2O (R02722, EC 4.2.1.20). Catalysed by tryptophan synthase alpha chain: IAG43_07550; tryptophan synthase beta chain: trpB (IAG43_07555).

Glyoxylate cycle (module M00012, partly present):
1) Acetyl-CoA + Oxaloacetate <=> Citrate. Citrate + CoA <=> Acetyl-CoA + H2O + Oxaloacetate (R00351, EC 2.3.3.1). Catalysed by citrate synthase: IAG43_10775, IAG43_13450.
2) Citrate <=> cis-Aconitate. Citrate <=> cis-Aconitate + H2O (R01325, EC 4.2.1.3). Catalysed by aconitate hydratase: acnA (IAG43_25860).
3) cis-Aconitate <=> Isocitrate. Isocitrate <=> cis-Aconitate + H2O (R01900, EC 4.2.1.3). Catalysed by aconitate hydratase: acnA.
4) Isocitrate <=> Glyoxylate. Reaction R00479. No gene is listed for this step.
5) Acetyl-CoA + Glyoxylate => (S)-Malate. Reaction R00472 or R00473 then R10612. No gene is listed for this step.
6) (S)-Malate <=> Oxaloacetate. (S)-Malate + NAD+ <=> Oxaloacetate + NADH + H+ (R00342, EC 1.1.1.37). Catalysed by malate dehydrogenase: IAG43_19285.

Pantothenate biosynthesis, valine/L-aspartate => pantothenate (module M00119, partly present):
1) L-Valine <=> 3-Methyl-2-oxobutanoic acid. Reaction R01214 (IAG43_05065, IAG43_22785, IAG43_29455), as in step 5 of module M00019.
2) 3-Methyl-2-oxobutanoic acid <=> 2-Dehydropantoate. 5,10-Methylenetetrahydrofolate + 3-Methyl-2-oxobutanoic acid + H2O <=> Tetrahydrofolate + 2-Dehydropantoate (R01226, EC 2.1.2.11). Catalysed by 3-methyl-2-oxobutanoate hydroxymethyltransferase: panB (IAG43_08735).
3) 2-Dehydropantoate <=> (R)-Pantoate. Reaction R02472. No gene is listed for this step.
4) New starting compound: L-Aspartate <=> beta-Alanine. L-Aspartate <=> beta-Alanine + CO2 (R00489, EC 4.1.1.11, 4.1.1.15). Catalysed by aspartate 1-decarboxylase: IAG43_29735; glutamate decarboxylase: IAG43_17485.
5) (R)-Pantoate + beta-Alanine <=> Pantothenate. ATP + (R)-Pantoate + beta-Alanine <=> AMP + Diphosphate + Pantothenate (R02473, EC 6.3.2.1). Catalysed by pantoate--beta-alanine ligase: IAG43_17645.

Trehalose biosynthesis, D-glucose-1P => trehalose (module M00565, partly present):
1) D-Glucose 1-phosphate <=> ADP-glucose. Reaction R00948. No gene is listed for this step.
2) ADP-glucose <=> Amylose. Reaction R02421. No gene is listed for this step.
3) Amylose <=> Starch (R02110, EC 2.4.1.18). Catalysed by 1,4-alpha-glucan branching enzyme: glgB (IAG43_22215).
4) Starch <=> Maltodextrin. Starch + n H2O <=> (n+1) Maltodextrin (R11261, EC 3.2.1.68). Catalysed by isoamylase: glgX (IAG43_22355), glgX (IAG43_26190).
5) Maltodextrin <=> 1-alpha-D-[(1->4)-alpha-D-Glucosyl](n-1)-alpha-D-glucopyranoside (R01824, EC 5.4.99.15). Catalysed by (1->4)-alpha-D-glucan 1-alpha-D-glucosylmutase: treY (IAG43_26185).
6) 1-alpha-D-[(1->4)-alpha-D-Glucosyl](n-1)-alpha-D-glucopyranoside <=> alpha,alpha-Trehalose. 1-alpha-D-[(1->4)-alpha-D-Glucosyl](n-1)-alpha-D-glucopyranoside + H2O <=> alpha,alpha-Trehalose + Maltodextrin (R11256, EC 3.2.1.141). Catalysed by maltooligosyltrehalose trehalohydrolase: treZ (IAG43_26160).

Phenylalanine biosynthesis, chorismate => phenylpyruvate => phenylalanine (module M00024, partly present):
1) Chorismate <=> Prephenate (R01715, EC 5.4.99.5). Catalysed by chorismate mutase: IAG43_07440; chorismate mutase: IAG43_19130, IAG43_25465.
2) Prephenate <=> Phenylpyruvate. Prephenate <=> Phenylpyruvate + H2O + CO2 (R01373, EC 4.2.1.51). Catalysed by prephenate dehydratase: pheA (IAG43_15420).
3) Phenylpyruvate <=> L-Phenylalanine. L-Phenylalanine + 2-Oxoglutarate <=> Phenylpyruvate + L-Glutamate (R00694, EC 2.6.1.1, 2.6.1.9). Catalysed by aspartate aminotransferase: IAG43_00750, IAG43_18635; histidinol-phosphate aminotransferase: IAG43_06820, IAG43_07630, hisC.

dTDP-L-megosamine biosynthesis (module M00800, partly present):
1) dTDP-4-oxo-6-deoxy-D-glucose <=> dTDP-3,4-dioxo-2,6-dideoxy-D-glucose. dTDP-4-oxo-6-deoxy-D-glucose <=> dTDP-3,4-dioxo-2,6-dideoxy-D-glucose + H2O (R05518, EC 4.2.1.159). Catalysed by dTDP-4-dehydro-6-deoxy-alpha-D-glucopyranose 2,3-dehydratase: IAG43_33090.
